SRR9205638.asm1 (Gibbons-Lab/2021_microbiome_course_data): Fatty Acid Metabolism
Organism: an organism or community that the file does not name
16 reactions and 6 genes.
The model file names no subsystems; reactions are grouped by the subsystem or pathway that their identifiers have in BiGG, VMH, KEGG or MetaCyc, so a group may be only a fragment of its pathway.

1. Fatty acid  CoA ligase  tetradecenoate, EC 6.2.1.3
   ATP + CoA + Tetradecenoate (n-C14:1) -> AMP + Diphosphate + Tetradecenoyl-CoA (n-C14:1CoA)  (cytosol)
   Genes: k141_15_28 or k141_34_121 or k141_53_73

2. Fatty acid  CoA ligase  hexanoate
   ATP + CoA + Hexanoate (n-C6:0) -> AMP + Hexanoyl-CoA (n-C6:0CoA) + Diphosphate  (cytosol)
   Genes: k141_53_73

3. Malonyl-CoA Decarboxylase cytoplasmic, EC 4.1.1.9
   H+ + Malonyl CoA -> Acetyl-CoA + CO2  (cytosol)
   Genes: k141_58_20

4. Fatty acid synthase  n C80   lumped reaction, EC 2.3.1.85
   Acetyl-CoA + 8 H+ + 3 Malonyl CoA + 6 NADPH -> 3 CO2 + 4 CoA + 2 H2O + 6 NADP+ + Octanoate (n-C8:0)  (cytosol)
   Genes: k141_30_57

5. Fatty acid synthase  n C100, EC 2.3.1.85
   3 H+ + Malonyl CoA + 2 NADPH + Octanoate (n-C8:0) -> CO2 + CoA + Decanoate (n-C10:0) + H2O + 2 NADP+  (cytosol)
   Genes: k141_30_57

6. Fatty acid synthase  n C120, EC 2.3.1.85
   Decanoate (n-C10:0) + 3 H+ + Malonyl CoA + 2 NADPH -> CO2 + CoA + Dodecanoate (n-C12:0) + H2O + 2 NADP+  (cytosol)
   Genes: k141_30_57

7. Fatty acid synthase  n C140, EC 2.3.1.85
   Dodecanoate (n-C12:0) + 3 H+ + Malonyl CoA + 2 NADPH -> CO2 + CoA + H2O + 2 NADP+ + Tetradecanoate (n-C14:0)  (cytosol)
   Genes: k141_30_57 or k141_61_353

8. Fatty acid synthase  n C160, EC 2.3.1.85
   3 H+ + Malonyl CoA + 2 NADPH + Tetradecanoate (n-C14:0) -> CO2 + CoA + H2O + Hexadecanoate (n-C16:0) + 2 NADP+  (cytosol)
   Genes: k141_30_57

9. Fatty acid synthase  n C180, EC 2.3.1.85
   3 H+ + Hexadecanoate (n-C16:0) + Malonyl CoA + 2 NADPH -> CO2 + CoA + H2O + 2 NADP+ + Octadecanoate (n-C18:0)  (cytosol)
   Genes: k141_30_57

10. Fatty acid oxidation (octadecanoate)
   ATP + 9 CoA + 8 FAD + 8 H2O + 8 NAD+ + Octadecanoate (n-C18:0) -> 9 Acetyl-CoA + AMP + 8 FADH2 + 8 H+ + 8 NADH + Diphosphate  (cytosol)

11. Fatty acid synthase  n C181
   4 H+ + Hexadecanoate (n-C16:0) + Malonyl CoA + 3 NADPH + O2 -> CO2 + CoA + 3 H2O + 3 NADP+ + Octadecenoate (n-C18:1)  (cytosol)
   Genes: k141_30_57

12. Fatty acid synthase  n C161
   4 H+ + Malonyl CoA + 3 NADPH + O2 + Tetradecanoate (n-C14:0) -> CO2 + CoA + 3 H2O + Hexadecenoate (n-C16:1) + 3 NADP+  (cytosol)
   Genes: k141_30_57

13. FAO11
   ATP + 8 CoA + 6 FAD + 7 H2O + Hexadecenoate (n-C16:1) + 7 NAD+ -> 8 Acetyl-CoA + AMP + 6 FADH2 + 7 H+ + 7 NADH + Diphosphate  (cytosol)

14. Long-Chain-Fatty-Acid Coenzyme A Ligase
   ATP + CoA + Dodecanoate (n-C12:0) -> AMP + Dodecanoyl-CoA (n-C12:0CoA) + Diphosphate  (cytosol)
   Genes: k141_15_28 or k141_34_121 or k141_53_73

15. Fatty acid CoA thioesterase  pentanoate
   H2O + Pentanoyl-CoA -> CoA + H+ + Pentanoate  (cytosol)

16. Fatty acid  CoA ligase  pentanoate
   ATP + CoA + Pentanoate -> AMP + Diphosphate + Pentanoyl-CoA  (cytosol)
   Genes: k141_53_73